One subsystem of Lactobacillus plantarum strain I08 (Tjmoutinho/Lactobacillus), a genome-scale metabolic model of Lactiplantibacillus plantarum: 4 reactions and 5 genes.
The model file names no subsystems; reactions are grouped by the subsystem or pathway that their identifiers have in BiGG, VMH, KEGG or MetaCyc, so a group may be only a fragment of its pathway.

- dTDPglucose → H2O + dTDP-4-oxo-6-deoxy-D-glucose in the cytosol. dTDPglucose 4,6-hydro-lyase (EC 4.2.1.46), encoded by 1590_._340_._peg_._2397.
- H2O + Inositol 3-phosphate → Phosphate + L-Inositol in the cytosol. 1D-myo-Inositol 3-phosphate phosphohydrolase (EC 3.1.3.25), encoded by 1590_._340_._peg_._1412.
- ATP + Streptomycin ⇌ ADP + Streptomycin 6-phosphate in the cytosol. ATP:streptomycin 6-phosphotransferase (EC 2.7.1.72), encoded by 1590_._340_._peg_._1547 or 1590_._340_._peg_._1650.
- ATP + D-Glucose ⇌ ADP + H+ + D-glucose-6-phosphate in the cytosol. ATP:D-glucose 6-phosphotransferase (EC 2.7.1.1, 2.7.1.2), encoded by 1590_._340_._peg_._584.

Subsystem: Streptomycin biosynthesis